complete metabolite info (LewisLabUCSD/celegans_reconciliation): removal of superoxide radicals
Organism: an organism or community that the file does not name
9 reactions and 10 genes.

reaction | equation | compartment | EC | gene rule | PMID
SPODM_n: Superoxide dismutase | 2 Protein N6,N6,N6-trimethyl-L-lysine [nucleus] + 2 guln [cytosol] <=> H2O [mitochondrion] + Norepinephrine [extracellular space] | several | 1.15.1.1 | sod-5 | -
RXN_969_n | Glycerol 3-phosphate [mitochondrion] + Norepinephrine [extracellular space] => H2O [mitochondrion] + L-Glutamyl-tRNA(Glu) [cytosol] | several | 1.1.3.15 | F41E6.5 | -
CAT_m: Catalase | 2 H2O [extracellular space] => 2 Carbonic acid [extracellular space] + Norepinephrine [cytosol] | several | 1.11.1.6 | (ctl-3) or (ctl-2) or (ctl-1) | -
GLYOXYLATE_OXIDASE_RXN_m: glyoxylate oxidase | Carbonic acid [extracellular space] + Norepinephrine [cytosol] + Glutaryl-CoA mitochondria [nucleus] => H2O [extracellular space] + Orotate C5H3N2O4 [nucleus] + L-Gulono-1,4-lactone [cytosol] | several | 1.2.3.5 | F32D8.12 | -
SPODM_m: Superoxide dismutase | 2 Protein N6,N6,N6-trimethyl-L-lysine [extracellular space] + 2 L-Gulono-1,4-lactone [cytosol] <=> H2O [extracellular space] + Norepinephrine [cytosol] | several | 1.15.1.1 | (sod-5) or (sod-3) or (sod-1) or (sod-2) | -
SPODM_c: Superoxide dismutase | 2 nt_pentose_ring [cytosol] + 2 Guanine [mitochondrion] <=> Carbonic acid [nucleus] + nrdh_ox [extracellular space] | several | 1.15.1.1 | (sod-5) or (sod-4) or (sod-3) or (sod-1) | -
CAT_c: Catalase | 2 Carbonic acid [nucleus] => 2 h_i [cytosol] + nrdh_ox [extracellular space] | several | 1.11.1.6 | (ctl-3) or (ctl-2) or (ctl-1) | -
GLYOXYLATE_OXIDASE_RXN_c: glyoxylate oxidase | h_i [cytosol] + nrdh_ox [extracellular space] + Glutaryl-CoA mitochondria [mitochondrion] => Carbonic acid [nucleus] + Orotate C5H3N2O4 [mitochondrion] + Guanine [mitochondrion] | several | 1.2.3.5 | F32D8.12 | -
RXN_969_c | Glycerol 3-phosphate [cytosol] + nrdh_ox [extracellular space] => Carbonic acid [nucleus] + Glutaryl-CoA mitochondria [mitochondrion] | several | 1.1.3.15 | F41E6.5 | -

Genes: sod-5, sod-4, sod-3, sod-1, sod-2, ctl-3, ctl-2, ctl-1, F41E6.5, F32D8.12